One subsystem of Generated by homology with MetaCyc database (JunGeng/Microbiota-D3), a genome-scale metabolic model of Bacteroides uniformis ATCC 8492: 3 reactions and 3 genes.

1. glycerol-3-phosphate dehydrogenase, EC 1.1.1.94
   glycerone phosphate + NADH-P-OR-NOP + H+ => sn-glycerol 3-phosphate + NAD(P)+  (system)
   Genes: QWU49_RS19020

2. 1-acylglycerol-3-phosphate acyltransferase;lysophosphatidate acyltransferase;acyl-[acp]:1-acyl-sn-glycerol-3-phosphate 2-O-acyltransferase;1-acyl-sn-gylcerol-3-phosphate acyl transferase, EC 2.3.1.51
   Acyl-[acyl-carrier protein] + ACYL-SN-GLYCEROL-3P => Acyl carrier protein + 1-acyl-2-hexadecenoyl-sn-glycero-3-phosphate  (system)
   Genes: QWU49_RS11225

3. phosphatidate cytidylyltransferase;CTP:phosphatidate cytidyltransferase;CDP-diacylglycerol synthase, EC 2.7.7.41
   CTP + 1-acyl-2-hexadecenoyl-sn-glycero-3-phosphate + H+ => CDP-DAG + diphosphate  (system)
   Genes: QWU49_RS07970

Subsystem: CDP-diacylglycerol biosynthesis II